A KEGG organism pathway
Organism: Geobacillus sp. LC300 (Prokaryotes > Bacteria > Bacilli > Geobacillus)
The steps and any description are KEGG's general ones. This genome's genes are matched to them by orthology.
Only part of this genome's gene assignments is listed here.

## Reactions
* UDP-glucose <=> UDP-glucuronate. UDP-glucose + H2O + 2 NAD+ <=> UDP-glucuronate + 2 NADH + 2 H+ (R00286, EC 1.1.1.22). Catalysed by UDPglucose 6-dehydrogenase: IB49_09145, IB49_14525.
* D-Xylulose <=> D-Xylulose 5-phosphate. ATP + D-Xylulose <=> ADP + D-Xylulose 5-phosphate (R01639, EC 2.7.1.17). Catalysed by xylulokinase: IB49_01370.
* D-Glucose 1-phosphate => UDP-glucose. UTP + D-Glucose 1-phosphate <=> Diphosphate + UDP-glucose (R00289, EC 2.7.7.9). Catalysed by UTP--glucose-1-phosphate uridylyltransferase: IB49_08890, IB49_09155.
* D-Xylose => D-Xylonolactone. D-Xylose + NAD+ <=> D-Xylonolactone + NADH + H+ (R01429, EC 1.1.1.121, 1.1.1.175). Catalysed by D-xylose 1-dehydrogenase (NADP+, D-xylono-1,5-lactone-forming): IB49_01385.
* 2-Dehydro-3-deoxy-D-xylonate <=> Pyruvate. 2-Dehydro-3-deoxy-D-xylonate <=> Pyruvate + Glycolaldehyde (R01782, EC 4.1.2.28). Catalysed by 2-dehydro-3-deoxy-D-pentonate aldolase: IB49_01615.
* D-Xylose => D-Xylonolactone. D-Xylose + NADP+ <=> D-Xylonolactone + NADPH + H+ (R01430, EC 1.1.1.179). Catalysed by D-xylose 1-dehydrogenase (NADP+, D-xylono-1,5-lactone-forming): IB49_01385.
* D-Xylose <=> D-Xylulose (R01432, EC 5.3.1.5). Catalysed by xylose isomerase: IB49_01375.
* D-Ribulose 5-phosphate <=> D-Xylulose 5-phosphate (R01529, EC 5.1.3.1). Catalysed by ribulose-phosphate 3-epimerase: IB49_16120.

This pathway is Pentose and glucuronate interconversions - Geobacillus sp. LC300.
KEGG pathway gel00040
Class: Metabolism > Carbohydrate metabolism
